One subsystem of 213.62 (emmamglass/PATHGENN), a genome-scale metabolic model of Helicobacter cinaedi: 5 reactions and 9 genes.
The model file names no subsystems; reactions are grouped by the subsystem or pathway that their identifiers have in BiGG, VMH, KEGG or MetaCyc, so a group may be only a fragment of its pathway.
Identifiers like chon:NIES4102_19920 are KEGG genes, often of other species, which seem to stand in for this genome's matching genes.

- 4-Methyl-5--2-phosphoethyl-thiazole + 4-Amino-2-methyl-5-diphosphomethylpyrimidine + H+ <=> Thiamine phosphate + PPi in the cytosol. Tmp-Ppase (EC 2.5.1.3), encoded by chon:NIES4102_19920 or pbk:Back11_63430 or hcb:HCBAA847_1050 or hcp:HCN_0464.
- ATP + Thiamine phosphate => ADP + TPP in the cytosol. ATP:thiamin-phosphate phosphotransferase (EC 2.7.4.16), encoded by asx:CDL62_16875 or hcp:HCN_0937.
- H2O + TPP <=> Phosphate + H+ + Thiamine phosphate in the cytosol. Thiamin Diphosphate Phosphohydrolase (EC 3.6.1.15), encoded by psuu:Psuf_007680.
- H2O + Thiamine phosphate => Thiamin + Phosphate + H+ in the cytosol. Rxnqt-4191.D (EC 3.1.3.-, 3.1.3.100, 3.1.3.2), encoded by psuu:Psuf_007680 or llm:llmg_1854.
- Glyceraldehyde3-phosphate + Pyruvate + H+ => CO2 + 1-deoxy-D-xylulose5-phosphate in the cytosol. 1-Deoxy-D-Xylulose-5-Phosphate Synthase (EC 2.2.1.7), encoded by hcb:HCBAA847_0331.

Subsystem: Thiamine metabolism